The Consensus Genome-Scale Metabolic Model of Yeast (hongzhonglu/digital_cell_course): Ubiquinone and other terpenoid-quinone biosynthesis
Organism: Saccharomyces cerevisiae S288C
4 reactions and 1 gene.

reaction | equation | compartment | EC | gene rule | PMID
4-hydroxybenzoate formation | 4-hydroxybenzoyl-CoA + H2O -> 4-hydroxybenzoate + coenzyme A + H+ | mitochondrion | - | - | 11583838
geranylgeranyltranstransferase | geranylgeranyl diphosphate + isopentenyl diphosphate -> diphosphate + pentaprenyl diphosphate | cytoplasm | - | - | 15792955
chorismate pyruvate lyase | chorismate -> 4-hydroxybenzoate + pyruvate | cytoplasm | - | - | -
NADPH2:quinone oxidoreductase | H+ + NADPH + 2 quinone <-> NADP(+) + 2 1,4-benzosemiquinone | cytoplasm | 1.6.5.5 | ZTA1 | -